One subsystem of AGORA2 Helicobacter pylori OK113, a genome-scale metabolic model of Helicobacter pylori OK113, version 2.01: 15 reactions and 12 genes.
Reactions are grouped by the subsystem they have in other AGORA2 strains.

reaction | equation | compartment | EC | gene rule | PMID
L-aspartate oxidase | L-aspartate + Fumarate → proton + Iminoaspartate + Succinate | cytoplasm | 1.4.3.16 | - | -
quinolinate synthase | Dihydroxyacetone phosphate + Iminoaspartate → 2 Water + hydrogenphosphate + quinolinate(2-) | cytoplasm | 4.1.99.- | 1248725.3.48.peg | -
Nicotinate-Nucleotide Diphosphorylase (Carboxylating) | 2 proton + 5-Phospho-alpha-D-ribose 1-diphosphate + quinolinate(2-) → Carbon dioxide + Nicotinate D-ribonucleotide + Diphosphate | cytoplasm | 2.4.2.19 | 1248725.3.49.peg | -
Nicotinate-Nucleotide Adenylyltransferase | ATP + proton + Nicotinate D-ribonucleotide → Deamino-NAD+ + Diphosphate | cytoplasm | 2.7.7.1, 2.7.7.18 | 1248725.3.1395_4.peg | -
NAD synthase (nh3) | ATP + Deamino-NAD+ + Ammonium → AMP + proton + Nicotinamide adenine dinucleotide + Diphosphate | cytoplasm | 6.3.1.5, 6.3.5.1 | 1248725.3.366.peg | -
Deamino-NAD+ Nucleotidohydrolase | Deamino-NAD+ + Water ⇌ AMP + 2 proton + Nicotinate D-ribonucleotide | cytoplasm | 3.6.1.9 | WP_015427971.1 | -
Nicotinate-nucleotide dimethylbenzimidazole phosphoribosyltransferase | 5,6-Dimethylbenzimidazole + Nicotinate D-ribonucleotide → N1-(5-Phospho-alpha-D-ribosyl)-5,6-dimethylbenzimidazole + proton + Nicotinate | cytoplasm | 2.4.2.21 | - | -
NAPRTase | proton + Nicotinate + 5-Phospho-alpha-D-ribose 1-diphosphate → Nicotinate D-ribonucleotide + Diphosphate | cytoplasm | 2.4.2.11 | - | -
nucleotide phosphatase | proton + Nicotinate + alpha-D-Ribose 1-phosphate ⇌ Nicotinate D-ribonucleoside + hydrogenphosphate | cytoplasm | 2.4.2.1 | HPOK113_RS05800 or WP_015428411.1 or WP_000725396.1 or WP_015428181.1 | -
NAD diphosphatase | Water + Nicotinamide adenine dinucleotide → AMP + 2 proton + NMN | cytoplasm | 3.6.1.22, 3.6.1.9 | WP_015427971.1 | -
nicotinamide-nucleotide adenylyltransferase | ATP + proton + NMN → Nicotinamide adenine dinucleotide + Diphosphate | cytoplasm | 2.7.7.1, 2.7.7.18 | HPOK113_RS06620 | -
NMN phosphatase | ADP + proton + NMN → ATP + N-Ribosylnicotinamide | cytoplasm | 3.1.3.2 | HPOK113_RS01915 | -
Purine-Nucleoside Phosphorylase | hydrogenphosphate + N-Ribosylnicotinamide ⇌ proton + Nicotinamide + alpha-D-Ribose 1-phosphate | cytoplasm | 2.4.2.-, 2.4.2.1 | HPOK113_RS05800 or WP_015428411.1 or WP_015428181.1 or WP_000725396.1 | -
NAD Kinase | ATP + Nicotinamide adenine dinucleotide → ADP + proton + Nicotinamide adenine dinucleotide phosphate | cytoplasm | 2.7.1.23 | HPOK113_RS07515 | -
NAD kinase (dTTP) | dTTP + Nicotinamide adenine dinucleotide → dTDP + proton + Nicotinamide adenine dinucleotide phosphate | cytoplasm | 2.7.1.23 | HPOK113_RS07515 | -

Subsystem: NAD metabolism